pentose phosphate pathway (non-oxidative branch) in Ruminococcus sp.
Subsystem of Generated by homology with MetaCyc database (JunGeng/Microbiota-D3), a genome-scale metabolic model of Ruminococcus sp.. It holds 4 reactions and 3 genes.

1. transketolase;D-fructose 6-phosphate:D-glyceraldehyde-3-phosphate glycolaldehydetransferase (2TRANSKETO-RXN), EC 2.2.1.1
   D-erythrose 4-phosphate + D-xylulose 5-phosphate ⇌ beta-D-fructofuranose 6-phosphate + D-glyceraldehyde 3-phosphate  (system)
   Genes: YP_007783465.1

2. transketolase;sedoheptulose-7-phosphate:D-glyceraldehyde-3-phosphate glycoaldehyde transferase (1TRANSKETO-RXN), EC 2.2.1.1
   Sedoheptulose7-phosphate + D-glyceraldehyde 3-phosphate ⇌ ribose-5-phosphate + D-xylulose 5-phosphate  (system)
   Genes: YP_007783465.1

3. ribose-5-phosphate isomerase;ribose-5-phosphate isomerase A;ribose 5-phosphate isomerase (RIB5PISOM-RXN), EC 5.3.1.6
   ribose-5-phosphate ⇌ D-ribulose 5-phosphate  (system)
   Genes: YP_007785005.1

4. ribulose-phosphate 3-epimerase;ribulose phosphate 3-epimerase;pentose-5-phosphate 3-epimerase (RIBULP3EPIM-RXN), EC 5.1.3.1
   D-ribulose 5-phosphate ⇌ D-xylulose 5-phosphate  (system)
   Genes: YP_007783911.1